De Novo Triacylglycerol Biosynthesis TG(a-21:0/a-25:0/i-19:0) (SMP0038382, PW039286)

Organism: Homo sapiens
Category: Metabolic

Description:
A triglyceride (TG, triacylglycerol, TAG, or triacylglyceride) is an ester derived from glycerol and three fatty acids. Triglycerides are the main constituents of body fat in humans and other animals, as well as vegetable fat. They are also present in the blood to enable the bidirectional transference of adipose fat and blood glucose from the liver, and are a major component of human skin oils. (Wikipedia) De novo biosynthesis of triglycerides is also known as the phosphatidic acid pathway, and it is mainly associated with the liver and adipose tissue. All membrane-localized enzymes are coloured dark green in the image. First, dihydroxyacetone phosphate (or glycerone phosphate) from glycolysis is used by the cytosolic enzyme glycerol-3-phosphate dehydrogenase [NAD(+)] to synthesize sn-glycerol 3-phosphate. Second, the mitochondrial outer membrane enzyme glycerol-3-phosphate acyltransferase esterifies an acyl-group to the sn-1 position of sn-glycerol 3-phosphate to form 1-acyl-sn-glycerol 3-phosphate (lysophosphatidic acid or LPA). The next three steps are localized to the endoplasmic reticulum membrane. The enzyme 1-acyl-sn-glycerol-3-phosphate acyltransferase converts LPA into phosphatidic acid (1,2-diacyl-sn-glycerol 3-phosphate) by esterifying an acyl-group to the sn-2 position of the glycerol backbone. Next, magnesium-dependent phosphatidate phosphatase catalyzes the conversion of phosphatidic acid into diacylglycerol. Last, the enzyme diacylglycerol O-acyltransferase synthesizes triacylglycerol from diacylglycerol and a fatty acyl-CoA.

Steps:
1. NADH + Dihydroxyacetone phosphate + Hydrogen Ion => NAD + Glycerol 3-phosphate; enzyme: Glycerol-3-phosphate dehydrogenase [NAD(+)], cytoplasmic (GPD1)
2. Anteisoheneicosanoyl-CoA + Glycerol 3-phosphate => Coenzyme A + LPA(a-21:0/0:0); enzyme: Glycerol-3-phosphate acyltransferase 1, mitochondrial (GPAM)
3. Anteisopentacosanoyl-CoA + LPA(a-21:0/0:0) => Coenzyme A + PA(a-21:0/a-25:0); enzyme: 1-acyl-sn-glycerol-3-phosphate acyltransferase alpha (AGPAT1)
4. Water + PA(a-21:0/a-25:0) => DG(a-21:0/a-25:0/0:0) + Phosphate; enzyme: Phosphatidate phosphatase LPIN1 (LPIN1)
5. DG(a-21:0/a-25:0/0:0) + Isononadecanoyl-CoA => Coenzyme A + TG(a-21:0/a-25:0/i-19:0); enzyme: Diacylglycerol O-acyltransferase 1 (DGAT1)

Linked pathways:
Glycolysis via Dihydroxyacetone phosphate

Proteins:
Glycerol-3-phosphate acyltransferase 1, mitochondrial (GPAM, Q9HCL2); Glycerol-3-phosphate dehydrogenase [NAD(+)], cytoplasmic (GPD1, P21695); 1-acyl-sn-glycerol-3-phosphate acyltransferase alpha (AGPAT1, Q99943); Diacylglycerol O-acyltransferase 1 (DGAT1, O75907); Phosphatidate phosphatase LPIN1 (LPIN1, Q14693)

Metabolites:
Anteisoheneicosanoyl-CoA; Anteisopentacosanoyl-CoA; Coenzyme A; DG(a-21:0/a-25:0/0:0); Dihydroxyacetone phosphate; Glycerol 3-phosphate; Hydrogen Ion; Isononadecanoyl-CoA; LPA(a-21:0/0:0); NAD; NADH; PA(a-21:0/a-25:0); Phosphate; TG(a-21:0/a-25:0/i-19:0); Water

References:
PMID 18238778, PMID 21873652, PMID 16214399, PMID 8944226, PMID 24549054, PMID 7772607, PMID 14702039, PMID 17974005